methylaspartate cycle in an organism or community that the file does not name
Subsystem of filtered-Reactions.tbl (DriesClose/Validation-PaRMMoSaHN), a genome-scale metabolic model of an organism or community that the file does not name. It holds 22 reactions and 7 genes.

1. acetyl-CoA:oxaloacetate C-acetyltransferase (thioester-hydrolysing), EC 2.3.3.3, 2.3.3.16, 2.3.3.1, 4.1.3.7
   H2O + Acetyl-CoA + Oxaloacetate → H+ + CoA + Citrate  (cytosol)
   Genes: EABAIN_06445
   KEGG R00351; MetaNetX MNXR96920

2. citrate hydroxymutase, EC 4.2.1.3, 4.2.1.4
   Citrate ⇌ Isocitrate  (cytosol)
   Genes: EABAIN_03350
   KEGG R01324; MetaNetX MNXR95384

3. Isocitrate:NADP+ oxidoreductase (decarboxylating), EC 1.1.1.42
   NADP + Isocitrate → CO2 + 2-Oxoglutarate + NADPH  (cytosol)
   Genes: EABAIN_03355
   KEGG R00267; MetaNetX MNXR100781

4. Isocitrate:NADP+ oxidoreductase (decarboxylating), EC 1.1.1.42
   NADP + Isocitrate ⇌ H+ + NADPH + Oxalosuccinate  (cytosol)
   Genes: EABAIN_03355
   KEGG R01899; MetaNetX MNXR105340

5. oxalosuccinate carboxy-lyase (2-oxoglutarate-forming), EC 1.1.1.42
   H+ + Oxalosuccinate → CO2 + 2-Oxoglutarate  (cytosol)
   Genes: EABAIN_03355
   KEGG R00268; MetaNetX MNXR105305

6. Isocitrate:NADP+ oxidoreductase, EC 1.1.1.42
   NADP + D-threo-Isocitric acid ⇌ H+ + NADPH + Oxalosuccinate  (cytosol)
   Genes: EABAIN_03355

7. Isocitrate:NADP+ oxidoreductase, EC 1.1.1.42
   NADP + D-erythro-Isocitric acid ⇌ H+ + NADPH + Oxalosuccinate  (cytosol)
   Genes: EABAIN_03355

8. isocitrate hydro-lyase (cis-aconitate-forming), EC 4.2.1.3, 4.2.1.4
   Isocitrate ⇌ H2O + cis-Aconitate  (cytosol)
   Genes: EABAIN_03350
   KEGG R01900; MetaNetX MNXR95387

9. citrate hydro-lyase (cis-aconitate-forming), EC 4.2.1.3, 4.2.1.4
   Citrate ⇌ H2O + cis-Aconitate  (cytosol)
   Genes: EABAIN_03350
   KEGG R01325; MetaNetX MNXR95386

10. isocitrate hydro-lyase (cis-aconitate-forming), EC 4.2.1.3, 4.2.1.4
   D-threo-Isocitric acid ⇌ H2O + cis-Aconitate  (cytosol)
   Genes: EABAIN_03350

11. isocitrate hydro-lyase (cis-aconitate-forming), EC 4.2.1.3, 4.2.1.4
   D-erythro-Isocitric acid ⇌ H2O + cis-Aconitate  (cytosol)
   Genes: EABAIN_03350

12. citrate hydroxymutase, EC 4.2.1.3, 4.2.1.4
   Citrate ⇌ D-threo-Isocitric acid  (cytosol)
   Genes: EABAIN_03350

13. Isocitrate:NADP+ oxidoreductase (decarboxylating), EC 1.1.1.42
   NADP + D-threo-Isocitric acid → CO2 + 2-Oxoglutarate + NADPH  (cytosol)
   Genes: EABAIN_03355

14. citrate hydroxymutase, EC 4.2.1.3, 4.2.1.4
   Citrate ⇌ D-erythro-Isocitric acid  (cytosol)
   Genes: EABAIN_03350

15. Isocitrate:NADP+ oxidoreductase (decarboxylating), EC 1.1.1.42
   NADP + D-erythro-Isocitric acid → CO2 + 2-Oxoglutarate + NADPH  (cytosol)
   Genes: EABAIN_03355

16. (S)-malate hydro-lyase (fumarate-forming), EC 4.2.1.2
   L-Malate ⇌ H2O + Fumarate  (cytosol)
   KEGG R01082; MetaNetX MNXR99705

17. fumarate reductase, EC 1.3.5.1
   Fumarate + Menaquinol 8 → Succinate + Menaquinone 8  (cytosol)
   Genes: (EABAIN_02060 or EABAIN_06650 or EABAIN_06655) and EABAIN_06000

18. fumarate reductase complex (i.e. FRD, involved in anaerobic respiration, repressed in aerobic respiration), EC 1.3.5.1
   Succinate + Ubiquinone-8 → Fumarate + Ubiquinol-8  (cytosol)

19. fumarate reductase, EC 1.3.5.1
   Fumarate + 2-Demethylmenaquinol 8 → Succinate + 2-Demethylmenaquinone 8  (cytosol)
   Genes: (EABAIN_02060 or EABAIN_06650 or EABAIN_06655) and EABAIN_06000

20. Succinic dehydrogenase, EC 1.3.5.1
   Succinate + Ubiquinone-6 → Fumarate + Ubiquinol-6  (cytosol)

21. succinate dehydrogenase (menaquinol 7:0 proton), EC 1.3.5.1
   Fumarate [cytosol] + mql7 [extracellular space] ⇌ Succinate [cytosol] + Menaquinone 7 [extracellular space]
   Genes: (EABAIN_02060 or EABAIN_06650 or EABAIN_06655) and EABAIN_06000

22. succinate dehydrogenase (methylmenaquinol 7: 0proton), EC 1.3.5.1
   Fumarate [cytosol] + methymenaquinol 7 [extracellular space] → Succinate [cytosol] + methylmenaquinone 7 [extracellular space]
   Genes: (EABAIN_02060 or EABAIN_06650 or EABAIN_06655) and EABAIN_06000

Genes: EABAIN_03355, EABAIN_06445, EABAIN_03350, EABAIN_02060, EABAIN_06650, EABAIN_06655, EABAIN_06000